# Biosynthesis of secondary metabolites - Limnospira indica (part 2 of 2)
KEGG pathway lix01110
Organism: Limnospira indica (Prokaryotes > Bacteria > Cyanobacteriota > Limnospira)
Genes are placed on KEGG's reference pathway by orthology. The organism may not use every step.
Only part of this genome's gene assignments is listed here.

[Further reactions]
  Anthraniloyl-CoA <=> 2-Methylquinolin-4-ol. Anthraniloyl-CoA + 2 Malonyl-CoA <=> 2-Methylquinolin-4-ol + 3 CO2 + 3 CoA (R12049, EC 2.3.1.-). Catalysed by acyl carrier protein: acpP (H2674_01150).
  Indoleglycerol phosphate <=> Indole. Indoleglycerol phosphate <=> Indole + D-Glyceraldehyde 3-phosphate (R02340, EC 4.2.1.20). Catalysed by tryptophan synthase alpha chain: trpA.
  L-Aspartate 4-semialdehyde <=> (2S,4S)-4-Hydroxy-2,3,4,5-tetrahydrodipicolinate. L-Aspartate 4-semialdehyde + Pyruvate <=> (2S,4S)-4-Hydroxy-2,3,4,5-tetrahydrodipicolinate + H2O (R10147, EC 4.3.3.7). Catalysed by 4-hydroxy-tetrahydrodipicolinate synthase: dapA (H2674_24210).
  2,3,4,5-Tetrahydrodipicolinate <=> LL-2,6-Diaminoheptanedioate. LL-2,6-Diaminoheptanedioate + 2-Oxoglutarate <=> 2,3,4,5-Tetrahydrodipicolinate + L-Glutamate + H2O (R07613, EC 2.6.1.83). Catalysed by LL-diaminopimelate aminotransferase: H2674_09205, H2674_20975.
  meso-2,6-Diaminoheptanedioate <=> L-Lysine. meso-2,6-Diaminoheptanedioate <=> L-Lysine + CO2 (R00451, EC 4.1.1.20). Catalysed by diaminopimelate decarboxylase: H2674_00360.
  Citrate <=> cis-Aconitate. Citrate <=> cis-Aconitate + H2O (R01325, EC 4.2.1.3). Catalysed by aconitate hydratase 2 / 2-methylisocitrate dehydratase: acnB (H2674_14605).
  cis-Aconitate <=> Isocitrate. Isocitrate <=> cis-Aconitate + H2O (R01900, EC 4.2.1.3). Catalysed by aconitate hydratase 2 / 2-methylisocitrate dehydratase: acnB.
  (S)-Malate <=> Oxaloacetate. (S)-Malate + NAD+ <=> Oxaloacetate + NADH + H+ (R00342, EC 1.1.1.37). Catalysed by malate dehydrogenase: mdh (H2674_13040).
  3-Methyl-2-oxobutanoic acid <=> 2-Dehydropantoate. 5,10-Methylenetetrahydrofolate + 3-Methyl-2-oxobutanoic acid + H2O <=> Tetrahydrofolate + 2-Dehydropantoate (R01226, EC 2.1.2.11). Catalysed by 3-methyl-2-oxobutanoate hydroxymethyltransferase: panB (H2674_17715).
  L-Aspartate 4-semialdehyde <=> L-Homoserine. L-Homoserine + NAD+ <=> L-Aspartate 4-semialdehyde + NADH + H+ (R01773, EC 1.1.1.3). Catalysed by homoserine dehydrogenase: H2674_07805.
  L-Aspartate 4-semialdehyde <=> L-Homoserine. L-Homoserine + NADP+ <=> L-Aspartate 4-semialdehyde + NADPH + H+ (R01775, EC 1.1.1.3). Catalysed by homoserine dehydrogenase: H2674_07805.
  O-Phospho-L-homoserine <=> L-Threonine. O-Phospho-L-homoserine + H2O <=> L-Threonine + Orthophosphate (R01466, EC 4.2.3.1). Catalysed by threonine synthase: H2674_25395.
  L-Arogenate <=> L-Phenylalanine. L-Arogenate <=> L-Phenylalanine + H2O + CO2 (R00691, EC 4.2.1.51). Catalysed by prephenate dehydratase: pheA.
  L-Histidine => Hercynine. L-Histidine + 3 S-Adenosyl-L-methionine + H+ <=> Hercynine + 3 S-Adenosyl-L-homocysteine (R01169, EC 2.1.1.44). Catalysed by L-histidine Nalpha-methyltransferase: egtD (H2674_24085).
  Acyl-carrier protein + Malonyl-CoA <=> Malonyl-[acyl-carrier protein]. Malonyl-CoA + Acyl-carrier protein <=> CoA + Malonyl-[acyl-carrier protein] (R01626, EC 2.3.1.39). Catalysed by [acyl-carrier-protein] S-malonyltransferase: fabD (H2674_11360).
  Acetyl-CoA <=> Malonyl-CoA. ATP + Acetyl-CoA + HCO3- <=> ADP + Orthophosphate + Malonyl-CoA (R00742, EC 6.4.1.2). Catalysed by acetyl-CoA carboxylase, biotin carboxylase subunit: accC (H2674_16225); acetyl-CoA carboxylase carboxyl transferase subunit beta: accD (H2674_21145); acetyl-CoA carboxylase biotin carboxyl carrier protein: accB (H2674_15705).
  Acetaldehyde <=> Acetate. Acetaldehyde + NAD+ + H2O <=> Acetate + NADH + H+ (R00710, EC 1.2.1.3). Catalysed by aldehyde dehydrogenase (NAD+): H2674_25505.
  Acetate <=> Acetyl-CoA. ATP + Acetate + CoA <=> AMP + Diphosphate + Acetyl-CoA (R00235, EC 6.2.1.1). Catalysed by acetyl-CoA synthetase: acs (H2674_21180).
  Malonyl-CoA <=> Dodecanoyl-[acyl-carrier protein]. Malonyl-CoA + Acetyl-CoA <=> Dodecanoyl-[acyl-carrier protein] (R11671). Catalysed by 3-oxoacyl-[acyl-carrier protein] reductase: fabG (H2674_11755); enoyl-[acyl-carrier protein] reductase I: fabI (H2674_14230); [acyl-carrier-protein] S-malonyltransferase: fabD.
  Oxaloacetate <=> Phosphoenolpyruvate. ATP + Oxaloacetate <=> ADP + Phosphoenolpyruvate + CO2 (R00341, EC 4.1.1.49). Catalysed by phosphoenolpyruvate carboxykinase (ATP): pckA (H2674_06110).
  Pyruvate <=> Phosphoenolpyruvate. ATP + Pyruvate <=> ADP + Phosphoenolpyruvate (R00200, EC 2.7.1.40). Catalysed by pyruvate kinase: pyk (H2674_02455), pyk (H2674_12250).
  Pyruvate <=> Acetyl-CoA. Pyruvate + CoA + NAD+ <=> Acetyl-CoA + CO2 + NADH + H+ (R00209, EC 1.2.1.104). Catalysed by pyruvate dehydrogenase E1 component subunit alpha: pdhA (H2674_20650); dihydrolipoyl dehydrogenase: lpdA.
  Pyruvate <=> Acetyl-CoA. 2 Reduced ferredoxin + Acetyl-CoA + CO2 + 2 H+ <=> 2 Oxidized ferredoxin + Pyruvate + CoA (R01196, EC 1.2.7.1). Catalysed by pyruvate-ferredoxin/flavodoxin oxidoreductase: nifJ (H2674_20070).
  Geranylgeranyl diphosphate <=> Phytyl diphosphate. Geranylgeranyl diphosphate + 3 H+ + 3 NADPH <=> Phytyl diphosphate + 3 NADP+ (R02063, EC 1.3.1.83). Catalysed by geranylgeranyl diphosphate/geranylgeranyl-bacteriochlorophyllide a reductase: chlP (H2674_05930).
  Geranylgeranyl diphosphate <=> all-trans-Nonaprenyl diphosphate. Geranylgeranyl diphosphate + 5 Isopentenyl diphosphate <=> all-trans-Nonaprenyl diphosphate + 5 Diphosphate (R09251, EC 2.5.1.85). Catalysed by all-trans-nonaprenyl-diphosphate synthase: sds (H2674_11675).
  Dimethylallyl diphosphate <=> tRNA containing 6-isopentenyladenosine. Dimethylallyl diphosphate + tRNA adenine <=> Diphosphate + tRNA containing 6-isopentenyladenosine (R01122, EC 2.5.1.75). Catalysed by tRNA dimethylallyltransferase: miaA (H2674_24165).
  2-Oxoglutarate <=> Succinyl-CoA. 2-Oxoglutarate + CoA + NAD+ <=> Succinyl-CoA + CO2 + NADH + H+ (R08549, EC 1.2.1.105). Catalysed by dihydrolipoyl dehydrogenase: lpdA.
  L-Glutamate <=> L-Glutamyl 5-phosphate. ATP + L-Glutamate <=> ADP + L-Glutamyl 5-phosphate (R00239, EC 2.7.2.11). Catalysed by glutamate 5-kinase: proB (H2674_22315).
  L-Glutamate <=> N-Acetyl-L-glutamate. Acetyl-CoA + L-Glutamate <=> CoA + N-Acetyl-L-glutamate (R00259, EC 2.3.1.1). Catalysed by glutamate N-acetyltransferase / amino-acid N-acetyltransferase: argJ (H2674_25825).
  N-Acetyl-L-glutamate <=> N-Acetyl-L-glutamate 5-phosphate. ATP + N-Acetyl-L-glutamate <=> ADP + N-Acetyl-L-glutamate 5-phosphate (R02649, EC 2.7.2.8). Catalysed by acetylglutamate kinase: argB (H2674_15155).
  Coproporphyrinogen III <=> Coproporphyrin III. Coproporphyrinogen III + 3 Oxygen <=> Coproporphyrin III + 3 Hydrogen peroxide (R04178, EC 1.3.3.15). Catalysed by protoporphyrinogen/coproporphyrinogen III oxidase: hemG.
  Protoporphyrin <=> Magnesium protoporphyrin. ATP + Protoporphyrin + Magnesium cation + H2O <=> ADP + Orthophosphate + Magnesium protoporphyrin + 2 H+ (R03877, EC 6.6.1.1). Catalysed by magnesium chelatase subunit D: bchD (H2674_17855); magnesium chelatase subunit I: bchI (H2674_27615).
  Magnesium protoporphyrin monomethyl ester <=> 13(1)-Hydroxy-magnesium-protoporphyrin IX 13-monomethyl ester. Magnesium protoporphyrin monomethyl ester + NADPH + H+ + Oxygen <=> 13(1)-Hydroxy-magnesium-protoporphyrin IX 13-monomethyl ester + NADP+ + H2O (R06265, EC 1.14.13.81). Catalysed by magnesium-protoporphyrin IX monomethyl ester (oxidative) cyclase: acsF (H2674_18590).
  13(1)-Hydroxy-magnesium-protoporphyrin IX 13-monomethyl ester <=> 13(1)-Oxo-magnesium-protoporphyrin IX 13-monomethyl ester. 13(1)-Hydroxy-magnesium-protoporphyrin IX 13-monomethyl ester + NADPH + H+ + Oxygen <=> 13(1)-Oxo-magnesium-protoporphyrin IX 13-monomethyl ester + NADP+ + 2 H2O (R06266, EC 1.14.13.81). Catalysed by magnesium-protoporphyrin IX monomethyl ester (oxidative) cyclase: acsF.
  13(1)-Oxo-magnesium-protoporphyrin IX 13-monomethyl ester <=> Divinylprotochlorophyllide. 13(1)-Oxo-magnesium-protoporphyrin IX 13-monomethyl ester + NADPH + H+ + Oxygen <=> Divinylprotochlorophyllide + NADP+ + 2 H2O (R06267, EC 1.14.13.81). Catalysed by magnesium-protoporphyrin IX monomethyl ester (oxidative) cyclase: acsF.
  L-Serine <=> Pyruvate. L-Serine <=> Pyruvate + Ammonia (R00220, EC 4.3.1.19). Catalysed by threonine dehydratase: ilvA (H2674_19510).
  L-Homocysteine <=> L-Methionine. 5-Methyltetrahydrofolate + L-Homocysteine <=> Tetrahydrofolate + L-Methionine (R00946, EC 2.1.1.13). Catalysed by 5-methyltetrahydrofolate--homocysteine methyltransferase: metH (H2674_22325).
  2-(2'-Methylthio)ethylmalic acid <=> 3-(2'-Methylthio)ethylmalic acid (R08620, EC 4.2.1.170). Catalysed by 3-isopropylmalate/(R)-2-methylmalate dehydratase large subunit: leuC.
  L-Homocysteine <=> L-Methionine. 5-Methyltetrahydropteroyltri-L-glutamate + L-Homocysteine <=> Tetrahydropteroyltri-L-glutamate + L-Methionine (R04405, EC 2.1.1.14). Catalysed by 5-methyltetrahydropteroyltriglutamate--homocysteine methyltransferase: metE (H2674_24920).
  2-Phospho-D-glycerate <=> Phosphoenolpyruvate. 2-Phospho-D-glycerate <=> Phosphoenolpyruvate + H2O (R00658, EC 4.2.1.11). Catalysed by enolase 1/2/3: eno (H2674_05015).
  2-Phospho-D-glycerate <=> 3-Phospho-D-glycerate (R01518, EC 5.4.2.12). Catalysed by 2,3-bisphosphoglycerate-independent phosphoglycerate mutase: H2674_13070.
  Ammonia <=> L-Glutamine. L-Glutamine + H2O <=> L-Glutamate + Ammonia (R00256, EC 3.5.1.2, 6.3.5.5). Catalysed by glutaminase: H2674_05105; carbamoyl-phosphate synthase large subunit: carB; carbamoyl-phosphate synthase small subunit: carA; phosphoribosylformylglycinamidine synthase subunit PurQ / glutaminase: purQ (H2674_02805).
  L-Proline <=> (S)-1-Pyrroline-5-carboxylate. L-Proline + NAD+ <=> (S)-1-Pyrroline-5-carboxylate + NADH + H+ (R01248, EC 1.5.1.2). Catalysed by pyrroline-5-carboxylate reductase: proC (H2674_23210).
  L-Proline <=> (S)-1-Pyrroline-5-carboxylate. L-Proline + NADP+ <=> (S)-1-Pyrroline-5-carboxylate + NADPH + H+ (R01251, EC 1.5.1.2). Catalysed by pyrroline-5-carboxylate reductase: proC.
  L-Proline <=> (S)-1-Pyrroline-5-carboxylate. L-Proline + Quinone <=> (S)-1-Pyrroline-5-carboxylate + Hydroquinone (R01253, EC 1.5.5.2). Catalysed by RHH-type transcriptional regulator, proline utilization regulon repressor / proline dehydrogenase / delta 1-pyrroline-5-carboxylate dehydrogenase: pruA (H2674_14065).
  ATP + Glycerol <=> ADP + sn-Glycerol 3-phosphate (R00847, EC 2.7.1.30). Catalysed by glycerol kinase: glpK (H2674_09405).
  Links D-Glyceraldehyde and D-Glycerate. D-Glyceraldehyde + NAD+ + H2O <=> D-Glycerate + NADH + H+ (R01752, EC 1.2.1.3). Catalysed by aldehyde dehydrogenase (NAD+): H2674_25505.
  ADP <=> ATP. ATP + NDP <=> ADP + Nucleoside triphosphate (R00331, EC 2.7.4.6). Catalysed by nucleoside-diphosphate kinase: ndk (H2674_26710).
  L-Ornithine <=> L-Proline. L-Ornithine <=> L-Proline + Ammonia (R00671, EC 4.3.1.12). Catalysed by arginine dihydrolase / ornithine cyclodeaminase: H2674_23545.
  sn-Glycerol 3-phosphate <=> 1-Acyl-sn-glycerol 3-phosphate. Acyl phosphate + sn-Glycerol 3-phosphate <=> 1-Acyl-sn-glycerol 3-phosphate + Orthophosphate (R12241, EC 2.3.1.275). Catalysed by acyl phosphate:glycerol-3-phosphate acyltransferase: plsY (H2674_23215).
  D-Fructose 1,6-bisphosphate <=> Glycerone phosphate + D-Glyceraldehyde 3-phosphate (R01068, EC 4.1.2.13). Catalysed by fructose-bisphosphate aldolase, class II: fba (H2674_20380).
  D-Glyceraldehyde 3-phosphate <=> 3-Phospho-D-glyceroyl phosphate. D-Glyceraldehyde 3-phosphate + Orthophosphate + NAD+ <=> 3-Phospho-D-glyceroyl phosphate + NADH + H+ (R01061, EC 1.2.1.12). Catalysed by glyceraldehyde 3-phosphate dehydrogenase (phosphorylating): gap (H2674_06455).
  D-Glyceraldehyde 3-phosphate + D-Fructose 6-phosphate <=> D-Erythrose 4-phosphate + D-Xylulose 5-phosphate. D-Fructose 6-phosphate + D-Glyceraldehyde 3-phosphate <=> D-Erythrose 4-phosphate + D-Xylulose 5-phosphate (R01067, EC 2.2.1.1). Catalysed by transketolase: tkt (H2674_04480).
  D-Glyceraldehyde 3-phosphate + Sedoheptulose 7-phosphate <=> D-Xylulose 5-phosphate + D-Ribose 5-phosphate. Sedoheptulose 7-phosphate + D-Glyceraldehyde 3-phosphate <=> D-Ribose 5-phosphate + D-Xylulose 5-phosphate (R01641, EC 2.2.1.1). Catalysed by transketolase: tkt.
  D-Ribose 5-phosphate <=> D-Ribulose 5-phosphate (R01056, EC 5.3.1.6). Catalysed by ribose 5-phosphate isomerase A: rpiA (H2674_03255).
  D-Fructose 6-phosphate <=> D-Fructose 1,6-bisphosphate. D-Fructose 1,6-bisphosphate + H2O <=> D-Fructose 6-phosphate + Orthophosphate (R00762, EC 3.1.3.11). Catalysed by fructose-1,6-bisphosphatase I: fbp (H2674_27280); fructose-1,6-bisphosphatase II / sedoheptulose-1,7-bisphosphatase: glpX (H2674_03505).
  2-Oxoadipate <=> Glutaryl-CoA. 2-Oxoadipate + CoA + NAD+ <=> Glutaryl-CoA + CO2 + NADH + H+ (R01933, EC 1.2.1.-). Catalysed by dihydrolipoyl dehydrogenase: lpdA.
  Indole <=> L-Tryptophan. L-Serine + Indole <=> L-Tryptophan + H2O (R00674, EC 4.2.1.20). Catalysed by tryptophan synthase alpha chain: trpA.
  S-Adenosyl-L-methionine <=> S-Adenosylmethioninamine. S-Adenosyl-L-methionine + H+ <=> S-Adenosylmethioninamine + CO2 (R00178, EC 4.1.1.50). Catalysed by S-adenosylmethionine decarboxylase: speD (H2674_15535), speD (H2674_23990).
  L-Arginine <=> Agmatine. L-Arginine <=> Agmatine + CO2 (R00566, EC 4.1.1.19). Catalysed by arginine decarboxylase: speA (H2674_23570).
  N1-(3-Aminopropyl)agmatine <=> Spermidine. N1-(3-Aminopropyl)agmatine + H2O <=> Spermidine + Urea (R10347, EC 3.5.3.24). Catalysed by N1-aminopropylagmatine ureohydrolase: speB (H2674_14535).
  (S)-Malate <=> Fumarate. (S)-Malate <=> Fumarate + H2O (R01082, EC 4.2.1.2). Catalysed by fumarate hydratase, class II: fumC (H2674_13110).
  D-Glucose 1-phosphate <=> alpha-D-Glucose 6-phosphate (R00959, EC 5.4.2.2). Catalysed by phosphoglucomutase: pgm (H2674_11990).
  D-Glucono-1,5-lactone 6-phosphate <=> 6-Phospho-D-gluconate. D-Glucono-1,5-lactone 6-phosphate + H2O <=> 6-Phospho-D-gluconate (R02035, EC 3.1.1.31). Catalysed by 6-phosphogluconolactonase: pgl (H2674_21475).
  6-Phospho-D-gluconate <=> D-Ribulose 5-phosphate. 6-Phospho-D-gluconate + NADP+ <=> D-Ribulose 5-phosphate + CO2 + NADPH + H+ (R01528, EC 1.1.1.44). Catalysed by 6-phosphogluconate dehydrogenase: gnd (H2674_10000).
  6-Phospho-D-gluconate <=> D-Ribulose 5-phosphate. 6-Phospho-D-gluconate + NAD+ <=> D-Ribulose 5-phosphate + CO2 + NADH + H+ (R10221, EC 1.1.1.343). Catalysed by 6-phosphogluconate dehydrogenase: gnd.
  D-Glucose 1-phosphate <=> D-Glucose 6-phosphate (R08639, EC 5.4.2.2). Catalysed by phosphoglucomutase: pgm.
  Starch <=> D-Glucose 1-phosphate. Starch + Orthophosphate <=> Amylose + D-Glucose 1-phosphate (R02111, EC 2.4.1.1). Catalysed by glycogen phosphorylase: H2674_10005; 4-alpha-glucanotransferase: malQ (H2674_23580), malQ (H2674_26225).
  Starch <=> Maltose + Dextrin. Starch <=> Dextrin + Maltose (R02112, EC 3.2.1.1). Catalysed by maltose alpha-D-glucosyltransferase / alpha-amylase: treS (H2674_19145).
  Maltodextrin <=> Maltose. Maltodextrin + H2O <=> Maltose (R11262, EC 3.2.1.1). Catalysed by maltose alpha-D-glucosyltransferase / alpha-amylase: treS.
  L-Threonine <=> 2-Oxobutanoate. L-Threonine <=> 2-Oxobutanoate + Ammonia (R00996, EC 4.3.1.19). Catalysed by threonine dehydratase: ilvA.
  Geranyl diphosphate <=> all-trans-Nonaprenyl diphosphate. Geranyl diphosphate + 7 Isopentenyl diphosphate <=> all-trans-Nonaprenyl diphosphate + 7 Diphosphate (R09250, EC 2.5.1.84). Catalysed by all-trans-nonaprenyl-diphosphate synthase: sds.
  Penicillin <=> Penicilloic acid. Penicillin + H2O <=> Penicilloic acid (R06363, EC 3.5.2.6). Catalysed by beta-lactamase class A: H2674_24835.
  Aminofructose 6-phosphate <=> Iminoerythrose 4-phosphate. Aminofructose 6-phosphate + D-Ribose 5-phosphate <=> Iminoerythrose 4-phosphate + Sedoheptulose 7-phosphate (R06590, EC 2.2.1.1). Catalysed by transketolase: tkt.
  AMP <=> ADP. ATP + AMP <=> 2 ADP (R00127, EC 2.7.4.3). Catalysed by adenylate kinase: H2674_04700.
  IMP <=> 1-(5'-Phosphoribosyl)-5-formamido-4-imidazolecarboxamide. IMP + H2O <=> 1-(5'-Phosphoribosyl)-5-formamido-4-imidazolecarboxamide (R01127, EC 3.5.4.10). Catalysed by phosphoribosylaminoimidazolecarboxamide formyltransferase / IMP cyclohydrolase: purH (H2674_04490).
  Xanthosine 5'-phosphate <=> Xanthosine. Xanthosine 5'-phosphate + H2O <=> Xanthosine + Orthophosphate (R02719, EC 3.1.3.5). Catalysed by 5'/3'-nucleotidase: surE (H2674_01895), surE (H2674_11410); 5'-nucleotidase / UDP-sugar diphosphatase: H2674_03745.
  L-Asparagine <=> L-Aspartate. L-Asparagine + H2O <=> L-Aspartate + Ammonia (R00485, EC 3.5.1.1). Catalysed by L-asparaginase: H2674_08395; L-asparaginase / beta-aspartyl-peptidase: H2674_24820.
  Sulfate <=> Adenylyl sulfate. ATP + Sulfate <=> Diphosphate + Adenylyl sulfate (R00529, EC 2.7.7.4). Catalysed by sulfate adenylyltransferase: sat (H2674_25305).
  Ethanol <=> Acetaldehyde. Ethanol + NAD+ <=> Acetaldehyde + NADH + H+ (R00754, EC 1.1.1.1). Catalysed by acetaldehyde dehydrogenase / alcohol dehydrogenase: adhE (H2674_12425), adhE (H2674_22395).
  5-Phosphoribosylamine <=> 5'-Phosphoribosylglycinamide. ATP + 5-Phosphoribosylamine + Glycine <=> ADP + Orthophosphate + 5'-Phosphoribosylglycinamide (R04144, EC 6.3.4.13). Catalysed by phosphoribosylamine---glycine ligase: purD (H2674_12000).
  5'-Phosphoribosyl-N-formylglycinamide <=> 2-(Formamido)-N1-(5'-phosphoribosyl)acetamidine. ATP + 5'-Phosphoribosyl-N-formylglycinamide + L-Glutamine + H2O <=> ADP + Orthophosphate + 2-(Formamido)-N1-(5'-phosphoribosyl)acetamidine + L-Glutamate (R04463, EC 6.3.5.3). Catalysed by phosphoribosylformylglycinamidine synthase subunit PurS: purS (H2674_02810); phosphoribosylformylglycinamidine synthase subunit PurQ / glutaminase: purQ; phosphoribosylformylglycinamidine synthase subunit PurL: purL (H2674_24645).
  5-Carboxyamino-1-(5-phospho-D-ribosyl)imidazole <=> 1-(5-Phospho-D-ribosyl)-5-amino-4-imidazolecarboxylate (R07405, EC 5.4.99.18). Catalysed by 5-(carboxyamino)imidazole ribonucleotide mutase: purE (H2674_06175).
  1-(5'-Phosphoribosyl)-5-amino-4-imidazolecarboxamide <=> 1-(5'-Phosphoribosyl)-5-formamido-4-imidazolecarboxamide. 10-Formyltetrahydrofolate + 1-(5'-Phosphoribosyl)-5-amino-4-imidazolecarboxamide <=> Tetrahydrofolate + 1-(5'-Phosphoribosyl)-5-formamido-4-imidazolecarboxamide (R04560, EC 2.1.2.3). Catalysed by phosphoribosylaminoimidazolecarboxamide formyltransferase / IMP cyclohydrolase: purH.
  Chlorophyllide <=> Chlorophyll a. Chlorophyllide + Phytyl diphosphate <=> Chlorophyll a + Diphosphate (R06284, EC 2.5.1.62). Catalysed by chlorophyll/bacteriochlorophyll a synthase: chlG (H2674_13925).
  Chlorophyllide b <=> Chlorophyll b. Chlorophyllide b + Phytyl diphosphate <=> Chlorophyll b + Diphosphate (R09067, EC 2.5.1.62). Catalysed by chlorophyll/bacteriochlorophyll a synthase: chlG.
  Bacteriochlorophyllide a <=> Geranylgeranyl bacteriochlorophyllide a. Geranylgeranyl diphosphate + Bacteriochlorophyllide a <=> Geranylgeranyl bacteriochlorophyllide a + Diphosphate (R11514, EC 2.5.1.133). Catalysed by chlorophyll/bacteriochlorophyll a synthase: chlG.
  Bacteriochlorophyll a <=> Geranylgeranyl bacteriochlorophyllide a. Bacteriochlorophyll a + 3 NADP+ <=> Geranylgeranyl bacteriochlorophyllide a + 3 NADPH + 3 H+ (R11226, EC 1.3.1.111). Catalysed by geranylgeranyl diphosphate/geranylgeranyl-bacteriochlorophyllide a reductase: chlP.
  Links UDP-glucose and UDP-6-sulfoquinovose. UDP-glucose + Sulfite <=> UDP-6-sulfoquinovose + H2O (R05775, EC 3.13.1.1). Catalysed by UDP-sulfoquinovose synthase: H2674_25440.
  Enzyme N6-(dihydrolipoyl)lysine + NAD+ <=> Enzyme N6-(lipoyl)lysine + NADH + H+ (R07618, EC 1.8.1.4). Catalysed by dihydrolipoyl dehydrogenase: lpdA.

[Other genes on the map]
  plsX (H2674_11370): phosphate acyltransferase [K03621; EC 2.3.1.274]

[Modules complete in this genome]
  Lysine biosynthesis, DAP aminotransferase pathway, aspartate => lysine (M00527)
  Valine/isoleucine biosynthesis, pyruvate => valine / 2-oxobutanoate => isoleucine (M00019)
  Tryptophan biosynthesis, chorismate => tryptophan (M00023)
  C10-C20 isoprenoid biosynthesis, bacteria (M00364)
  Pantothenate biosynthesis, valine/L-aspartate => pantothenate (M00119)
  Heme biosynthesis, plants and bacteria, glutamate => heme (M00121)
  Trehalose biosynthesis, D-glucose-1P => trehalose (M00565)
  Leucine biosynthesis, 2-oxoisovalerate => 2-oxoisocaproate (M00432)
  dTDP-L-Rha biosynthesis, Glc-1P => dTDP-L-Rha (M00793)
  Ornithine-ammonia cycle (M00978)
